Reactions with no subsystem in Bacillus thuringiensis serovar chinensis CT 43
Subsystem of AGORA2 Bacillus thuringiensis serovar chinensis CT 43, a genome-scale metabolic model of Bacillus thuringiensis serovar chinensis CT 43, version 2.01. It holds 26 reactions and 60 genes.

1. ATP synthase (four protons for one ATP) (ATPS4), EC 3.6.3.14
   ADP [cytosol] + 4 proton [extracellular space] + hydrogenphosphate [cytosol] → ATP [cytosol] + Water [cytosol] + 3 proton [cytosol]
   Genes: unknown gene and CT43_RS26965 and CT43_RS26970 and unknown gene and (CT43_RS16650 or CT43_RS24100 or CT43_RS04985 or CT43_RS26995) and CT43_RS26960 and CT43_RS26955 and unknown gene and CT43_RS26975

2. cytochrome oxidase bd (ubiquinol-8: 2 protons) (CYTBD), EC 1.10.3.14
   2 proton [cytosol] + 0.5 O2 [cytosol] + Ubiquinol-8 [cytosol] → Water [cytosol] + 2 proton [extracellular space] + Ubiquinone-8 [cytosol]
   Genes: 541229.3.1945_17.peg or 541229.3.1946_19.peg or 541229.3.4972_17.peg or 541229.3.4973.peg or 541229.3.5413_17.peg or 541229.3.5414_19.peg

3. menaquinol oxidase (7:2 protons) (CYTB_B3), EC 1.10.3.12
   4 proton [cytosol] + Menaquinol 7 [cytosol] + 0.5 O2 [cytosol] → Water [cytosol] + 4 proton [extracellular space] + Menaquinone 7 [cytosol]
   Genes: CT43_RS03760 and CT43_RS03755 and CT43_RS03770 and CT43_RS03765

4. Cytochrome-c reductase (menaquinol 7: 3 protons) (CYOR3), EC 1.10.2.2
   2 Ferricytochrome c [cytosol] + proton [cytosol] + Menaquinol 7 [cytosol] ⇌ 2 Ferrocytochrome C [cytosol] + 3 proton [extracellular space] + Menaquinone 7 [cytosol]
   Genes: CT43_RS07645 and CT43_RS07640 and CT43_RS07650

5. cytochrome-c oxidase (2 protons) (CYO1b), EC 1.9.3.1
   2 Ferrocytochrome C + 2 proton + 0.5 O2 → 2 Ferricytochrome c + Water  (cytosol)
   Genes: (CT43_RS28430 or CT43_RS19930) or CT43_RS19915 or CT43_RS19920

6. cytochrome-c oxidase (H+/e- = 2) (CYOO3), EC 1.9.3.1
   2 Ferrocytochrome C [cytosol] + 6 proton [cytosol] + 0.5 O2 [cytosol] → 2 Ferricytochrome c [cytosol] + Water [cytosol] + 4 proton [extracellular space]
   Genes: unknown gene and (CT43_RS19930 or CT43_RS28430) and CT43_RS19915 and CT43_RS19920

7. FMNH2-dependent monooxygenase (FDMO), EC 1.14.14.5
   Reduced FMN + Isethionic acid + O2 → FMN + glycolaldehyde + Water + proton + Sulfite  (cytosol)
   Genes: CT43_RS14785

8. FMNH2-dependent monooxygenase (methanesulfonate) (FDMO2), EC 1.14.14.34, 1.14.14.5, 1.14.14.
   Reduced FMN + methanesulfonate + O2 → formaldehyde + FMN + Water + proton + Sulfite  (cytosol)
   Genes: CT43_RS14785

9. FMNH2-dependent monooxygenase (ethanesulfonate) (FDMO3)
   ethanesulfonate + Reduced FMN + O2 → Acetaldehyde + FMN + Water + proton + Sulfite  (cytosol)
   Genes: CT43_RS14785

10. FMNH2-dependent monooxygenase (butanesulfonate) (FDMO4), EC 1.14.14.5
   butanesulfonate + Reduced FMN + O2 → Butanal + FMN + Water + proton + Sulfite  (cytosol)
   Genes: CT43_RS14785

11. FMN-dependent monooxygenase (hexanesulfonate) (FDMO5)
   Reduced FMN + hexanesulfonate + O2 → FMN + Water + proton + hexanal + Sulfite  (cytosol)
   Genes: CT43_RS14785

12. FMNH2-dependent monooxygenase (sulfoacetate) (FDMO6)
   Reduced FMN + O2 + sulfoacetate → FMN + glyoxylate + Water + proton + Sulfite  (cytosol)
   Genes: CT43_RS14785

13. hydrogenase (ubiquinone-8: 2 protons) (HYD1), EC 1.12.99.6
   Hydrogen [cytosol] + 2 proton [cytosol] + Ubiquinone-8 [cytosol] → 2 proton [extracellular space] + Ubiquinol-8 [cytosol]
   Genes: unknown genes and CT43_RS16860 and unknown genes and (CT43_RS26490 or CT43_RS09785 or CT43_RS24285) and unknown genes

14. NADH dehydrogenase (ubiquinone-8 ) (NADH5), EC 1.6.5.3
   proton + Nicotinamide adenine dinucleotide - reduced + Ubiquinone-8 → Nicotinamide adenine dinucleotide + Ubiquinol-8  (cytosol)
   Genes: (CT43_RS25880 or CT43_RS24910 or CT43_RS25240 or CT43_RS06325 or CT43_RS31840) or CT43_RS15765

15. NADH dehydrogenase (ubiquinone-8 & 3.5 protons) (NADH6), EC 1.6.5.3
   4.5 proton [cytosol] + Nicotinamide adenine dinucleotide - reduced [cytosol] + Ubiquinone-8 [cytosol] → 3.5 proton [extracellular space] + Nicotinamide adenine dinucleotide [cytosol] + Ubiquinol-8 [cytosol]
   Genes: CT43_RS10215 or unknown genes and CT43_RS26910 and CT43_RS26935 and CT43_RS26885 and CT43_RS26925 and CT43_RS26905 and CT43_RS26930 and CT43_RS26915 and CT43_RS26890 and CT43_RS26920 and CT43_RS26895 and CT43_RS26900)

16. NADH dehydrogenase (demethylmenaquinone-8 & 2.8 protons) (NADH8), EC 1.6.5.3
   2-Demethylmenaquinone 8 [cytosol] + 3.8 proton [cytosol] + Nicotinamide adenine dinucleotide - reduced [cytosol] → 2-Demethylmenaquinol 8 [cytosol] + 2.8 proton [extracellular space] + Nicotinamide adenine dinucleotide [cytosol]
   Genes: CT43_RS10215

17. NADH dehydrogenase (demethylmenaquinone-8 & 0 protons) (NADH9), EC 1.6.5.3
   2-Demethylmenaquinone 8 + proton + Nicotinamide adenine dinucleotide - reduced → 2-Demethylmenaquinol 8 + Nicotinamide adenine dinucleotide  (cytosol)
   Genes: (CT43_RS25240 or CT43_RS25880 or CT43_RS24910 or CT43_RS06325 or CT43_RS31840) or CT43_RS15765

18. Nitrate reductase (Ubiquinol-8) (NO3R1), EC 1.7.99.4
   2 proton [cytosol] + Nitrate [cytosol] + Ubiquinol-8 [cytosol] → Water [cytosol] + 2 proton [extracellular space] + Nitrite [cytosol] + Ubiquinone-8 [cytosol]
   Genes: 541229.3.2125_1.peg or 541229.3.2126_2.peg or 541229.3.2127_4.peg or 541229.3.2128_3.peg

19. nitrite Reductase (NADH) (NTRIR2x), EC 1.7.1.15
   5 proton + 3 Nicotinamide adenine dinucleotide - reduced + Nitrite → 2 Water + 3 Nicotinamide adenine dinucleotide + Ammonium  (cytosol)
   Genes: 541229.3.2143_52.peg or 541229.3.2144_49.peg

20. Nitrite reductase (NADP) (NTRIR2y), EC 1.7.1.4
   5 proton + 3 Nicotinamide adenine dinucleotide phosphate - reduced + Nitrite → 2 Water + 3 Nicotinamide adenine dinucleotide phosphate + Ammonium  (cytosol)
   Genes: 541229.3.2143_52.peg or 541229.3.2144_49.peg

21. Cytochrome oxidase, proton pump (Menaquinol) (CYOmq), EC 1.10.3.12
   4 proton [cytosol] + Menaquinol 8 [cytosol] + 0.5 O2 [cytosol] → Water [cytosol] + 4 proton [extracellular space] + Menaquinone 8 [cytosol]
   Genes: 541229.3.4068_8.peg or 541229.3.4069_7.peg or 541229.3.4070_6.peg or 541229.3.4071_6.peg or 541229.3.4072_5.peg

22. NADH dehydrogenase (menaquinone-8 & 0 protons) (NADH10), EC 1.6.5.3
   proton + Menaquinone 8 + Nicotinamide adenine dinucleotide - reduced → Menaquinol 8 + Nicotinamide adenine dinucleotide  (cytosol)
   Genes: (CT43_RS31840 or CT43_RS06325 or CT43_RS25880 or CT43_RS24910 or CT43_RS25240) or CT43_RS15765

23. cytochrome oxidase bd (menaquinol-8: 2 protons) (CYTBD2), EC 1.10.3.12
   2 proton [cytosol] + Menaquinol 8 [cytosol] + 0.5 O2 [cytosol] → Water [cytosol] + 2 proton [extracellular space] + Menaquinone 8 [cytosol]
   Genes: 541229.3.1945_17.peg or 541229.3.1946_19.peg or 541229.3.4972_17.peg or 541229.3.4973.peg or 541229.3.5413_17.peg or 541229.3.5414_19.peg

24. NADH dehydrogenase (menaquinone-8 & 2 protons) (NADH7), EC 1.6.5.3
   3 proton [cytosol] + Menaquinone 8 [cytosol] + Nicotinamide adenine dinucleotide - reduced [cytosol] → 2 proton [extracellular space] + Menaquinol 8 [cytosol] + Nicotinamide adenine dinucleotide [cytosol]
   Genes: CT43_RS10215

25. Nitrate reductase (Menaquinol-8) (NO3R2), EC 1.7.99.4
   2 proton [cytosol] + Menaquinol 8 [cytosol] + Nitrate [cytosol] → Water [cytosol] + 2 proton [extracellular space] + Menaquinone 8 [cytosol] + Nitrite [cytosol]
   Genes: 541229.3.2125_1.peg or 541229.3.2126_2.peg or 541229.3.2127_4.peg or 541229.3.2128_3.peg

26. bio1
   0.0079397 10-Formyltetrahydrofolate + 0.0079397 2-Demethylmenaquinone 8 + 0.0079397 5-Methyltetrahydrofolate + 0.0079397 acyl carrier protein + 0.0018061 Peptidoglycan polymer (n subunits) + 0.0079397 Adenosylcobalamin + 0.0018061 Anteisoheptadecanoyllipoteichoic acid (n=24), linked, unsubstituted + 0.0018061 Anteisoheptadecanoyllipoteichoic acid (n=24), linked, N-acetyl-D-glucosamine + 0.0018061 Anteisoheptadecanoyllipoteichoic acid (n=24), linked, D-alanine substituted + 0.0018061 Anteisoheptadecanoyllipoteichoic acid (n=24), linked, glucose substituted + 0.26756 L-alanine + 0.0079397 S-Adenosyl-L-methionine + 0.1934 L-arginine + 0.14833 L-asparagine + 0.14833 L-aspartate + 41.2914 ATP + 0.0079397 calcium(2+) + 0.0079397 Chloride + 0.0085871 cardiolipin (tetraoctadecanoyl, n-C18:0) + 0.0085871 cardiolipin (14-methyl-hexadecanoyl, anteiso-C17) + 0.0085871 cardiolipin (15-methyl-hexadecanoyl, iso-C17) + 0.0079397 Coenzyme A + 0.0079397 Co2+ + 0.026124 CTP + 0.0079397 Cu2+ + 0.056954 L-cysteine + 0.017444 dATP + 0.009434 dCTP + 0.009434 dGTP + DNA replication + 0.017444 dTTP + 0.0079397 Flavin adenine dinucleotide oxidized + 0.0079397 Fe2+ + 0.0079397 Fe3+ + 0.261 L-glutamine + 0.261 L-glutamate + 0.40933 Glycine + 0.0018061 glycerol teichoic acid (n=45), linked, unsubstituted + 0.0018061 glycerol teichoic acid (n=45), linked, D-ala substituted + 0.0018061 glycerol teichoic acid (n=45), linked, glucose substituted + 0.0079397 Reduced glutathione + 0.042403 GTP + 41.257 proton + 0.081948 L-histidine + 0.0018061 Isoheptadecanoyllipoteichoic acid (n=24), linked, unsubstituted + 0.0018061 Isoheptadecanoyllipoteichoic acid (n=24), linked, N-acetyl-D-glucosamine + 0.0018061 Isoheptadecanoyllipoteichoic acid (n=24), linked, D-alanine substituted + 0.0018061 Isoheptadecanoyllipoteichoic acid (n=24), linked, glucose substituted + 0.27043 L-isoleucine + 0.0079397 potassium + 0.34746 L-leucine + 0.3237 L-lysine + 0.1135 L-methionine + 0.0079397 magnesium + 0.0079397 Mn2+ + 0.0079397 Menaquinone 8 + 0.0079397 Nicotinamide adenine dinucleotide + 0.0079397 Nicotinamide adenine dinucleotide phosphate + 0.0085871 phosphatidylethanolamine (dioctadecanoyl, n-C18:0) + 0.0085871 Phosphatidylethanolamine (14-methyl-hexadecanoyl, anteiso-C17) + 0.0085871 Phosphatidylethanolamine (15-methyl-hexadecanoyl, iso-C17) + 0.0085871 Phosphatidylglycerol (dioctadecanoyl, n-C18:0) + 0.0085871 Phosphatidylglycerol (14-methyl-hexadecanoyl, anteiso-C17) + 0.0085871 Phosphatidylglycerol (15-methyl-hexadecanoyl, iso-C17) + 0.17619 L-phenylalanine + 0.0079397 Protoheme + 0.16103 L-proline + Protein biosynthesis + 0.0079397 Putrescine + 0.0079397 Pyridoxal 5-phosphate + 0.0079397 Ubiquinone-8 + 0.0079397 Riboflavin + RNA transcription + 0.21675 L-serine + 0.0079397 Siroheme + 0.0079397 sulfate + 0.0079397 Spermidine + 0.0018061 Stearoyllipoteichoic acid (n=24), linked, unsubstituted + 0.0018061 Stearoyllipoteichoic acid (n=24), linked, N-acetyl-D-glucosamine + 0.0018061 Stearoyllipoteichoic acid (n=24), linked, D-alanine substituted + 0.0018061 Stearoyllipoteichoic acid (n=24), linked, glucose substituted + 0.0018061 minor teichoic acid (acetylgalactosamine glucose phosphate, n=30) + 0.001806 teichuronic acid (GlcA + GalNac, 45 repeating unit) + 0.0079397 5,6,7,8-Tetrahydrofolate + 0.0079397 Thiamine diphosphate + 0.18684 L-threonine + 0.054496 L-tryptophan + 0.11104 L-tyrosine + 0.0018061 Undecaprenyl diphosphate + 0.001806 UDP-D-glucuronate + 0.028225 UTP + 0.30772 L-valine + 0.0079397 Zinc → 0.0072242 Peptidoglycan polymer (n-1 subunits) + 41.257 ADP + 0.0079397 apoprotein + Produced biomass + 0.0079397 Cobinamide + 0.0079397 5,6-Dimethylbenzimidazole + 45.354 Water + 41.2491 hydrogenphosphate + 0.1849 Diphosphate  (cytosol)

Genes: CT43_RS26965, CT43_RS26970, CT43_RS16650, CT43_RS24100, CT43_RS04985, CT43_RS26995, CT43_RS26960, CT43_RS26955, CT43_RS26975, CT43_RS28430, CT43_RS19930, CT43_RS19915, CT43_RS19920, CT43_RS07645, CT43_RS07640, CT43_RS07650, 541229.3.4068_8.peg, 541229.3.4069_7.peg, 541229.3.4070_6.peg, 541229.3.4071_6.peg, 541229.3.4072_5.peg, 541229.3.1945_17.peg, 541229.3.1946_19.peg, 541229.3.4972_17.peg, 541229.3.4973.peg, 541229.3.5413_17.peg, 541229.3.5414_19.peg, CT43_RS03760, CT43_RS03755, CT43_RS03770, CT43_RS03765, CT43_RS14785, CT43_RS16860, CT43_RS26490, CT43_RS09785, CT43_RS24285, CT43_RS31840, CT43_RS06325, CT43_RS25880, CT43_RS24910, CT43_RS25240, CT43_RS15765, CT43_RS10215, CT43_RS26910, CT43_RS26935, CT43_RS26885, CT43_RS26925, CT43_RS26905, CT43_RS26930, CT43_RS26915, CT43_RS26890, CT43_RS26920, CT43_RS26895, CT43_RS26900, 541229.3.2125_1.peg, 541229.3.2126_2.peg, 541229.3.2127_4.peg, 541229.3.2128_3.peg, 541229.3.2143_52.peg, 541229.3.2144_49.peg